Pathway: Metabolic pathways - Croceibacter atlanticus (part 4 of 6)
KEGG pathway cat01100
Organism: Croceibacter atlanticus (Prokaryotes > Bacteria > Bacteroidota > Croceibacter)
The steps and any description are KEGG's general ones. This genome's genes are matched to them by orthology.

[UDP-MurNAc biosynthesis, Fru-6P => UDP-MurNAc (module M00995, partly present)]
(6) UDP-N-acetyl-3-(1-carboxyvinyl)-D-glucosamine <=> UDP-N-acetylmuramate. UDP-N-acetylmuramate + NAD+ <=> UDP-N-acetyl-3-(1-carboxyvinyl)-D-glucosamine + NADH + H+ (R03191, EC 1.3.1.98). Catalysed by UDP-N-acetylmuramate dehydrogenase: CA2559_07886. Alternatively: UDP-N-acetylmuramate + NADP+ <=> UDP-N-acetyl-3-(1-carboxyvinyl)-D-glucosamine + NADPH + H+ (R03192, EC 1.3.1.98). Catalysed by UDP-N-acetylmuramate dehydrogenase: CA2559_07886.

[Phenylalanine biosynthesis, chorismate => phenylpyruvate => phenylalanine (module M00024, partly present)]
(1) Chorismate <=> Prephenate (R01715, EC 5.4.99.5). Catalysed by chorismate mutase: CA2559_07385.
(2) Prephenate <=> Phenylpyruvate. Prephenate <=> Phenylpyruvate + H2O + CO2 (R01373, EC 4.2.1.51). Catalysed by prephenate dehydratase: CA2559_07375.
(3) Phenylpyruvate <=> L-Phenylalanine. L-Phenylalanine + 2-Oxoglutarate <=> Phenylpyruvate + L-Glutamate (R00694, EC 2.6.1.1, 2.6.1.9). Catalysed by aspartate aminotransferase: CA2559_07350, CA2559_07891; histidinol-phosphate aminotransferase: CA2559_09006.

[CMP-KDO biosynthesis, ribulose-5P => CMP-KDO (module M00063, partly present)]
(1) D-Ribulose 5-phosphate <=> D-Arabinose 5-phosphate. D-Arabinose 5-phosphate <=> D-Ribulose 5-phosphate (R01530, EC 5.3.1.13). Catalysed by arabinose-5-phosphate isomerase: CA2559_12348.
(2) D-Arabinose 5-phosphate <=> 3-Deoxy-D-manno-octulosonate 8-phosphate. 3-Deoxy-D-manno-octulosonate 8-phosphate + Orthophosphate <=> Phosphoenolpyruvate + D-Arabinose 5-phosphate + H2O (R03254, EC 2.5.1.55). Catalysed by 2-dehydro-3-deoxyphosphooctonate aldolase (KDO 8-P synthase): CA2559_00190.
(3) 3-Deoxy-D-manno-octulosonate 8-phosphate <=> 3-Deoxy-D-manno-octulosonate. 3-Deoxy-D-manno-octulosonate 8-phosphate + H2O <=> 3-Deoxy-D-manno-octulosonate + Orthophosphate (R03350, EC 3.1.3.45). Catalysed by 3-deoxy-D-manno-octulosonate 8-phosphate phosphatase (KDO 8-P phosphatase): CA2559_09803.
(4) 3-Deoxy-D-manno-octulosonate <=> CMP-3-deoxy-D-manno-octulosonate. Reaction R03351. No gene is listed for this step.

[C1-unit interconversion, prokaryotes (module M00140, partly present)]
(1) Tetrahydrofolate <=> 5,10-Methylenetetrahydrofolate. 5,10-Methylenetetrahydrofolate + Glycine + H2O <=> Tetrahydrofolate + L-Serine (R00945, EC 2.1.2.1). Catalysed by glycine hydroxymethyltransferase: CA2559_09233.
(2) 5,10-Methylenetetrahydrofolate <=> 5,10-Methenyltetrahydrofolate. 5,10-Methylenetetrahydrofolate + NADP+ <=> 5,10-Methenyltetrahydrofolate + NADPH (R01220, EC 1.5.1.5). Catalysed by methylenetetrahydrofolate dehydrogenase (NADP+) / methenyltetrahydrofolate cyclohydrolase: CA2559_05920.
(3) 5,10-Methenyltetrahydrofolate <=> 10-Formyltetrahydrofolate. 5,10-Methenyltetrahydrofolate + H2O <=> 10-Formyltetrahydrofolate + H+ (R01655, EC 3.5.4.9). Catalysed by methylenetetrahydrofolate dehydrogenase (NADP+) / methenyltetrahydrofolate cyclohydrolase: CA2559_05920.
(4) 10-Formyltetrahydrofolate <=> Tetrahydrofolate. Reaction R00943. No gene is listed for this step.

[Propanoyl-CoA metabolism, propanoyl-CoA => succinyl-CoA (module M00741, partly present)]
(1) Propanoyl-CoA <=> (S)-Methylmalonyl-CoA. ATP + Propanoyl-CoA + HCO3- <=> ADP + Orthophosphate + (S)-Methylmalonyl-CoA (R01859, EC 6.4.1.3). Catalysed by propionyl-CoA carboxylase beta subunit: CA2559_11343.
(2) (S)-Methylmalonyl-CoA <=> (R)-Methylmalonyl-CoA. (R)-Methylmalonyl-CoA <=> (S)-Methylmalonyl-CoA (R02765, EC 5.1.99.1). Catalysed by methylmalonyl-CoA/ethylmalonyl-CoA epimerase: CA2559_03285.
(3) (R)-Methylmalonyl-CoA <=> Succinyl-CoA (R00833, EC 5.4.99.2). Catalysed by methylmalonyl-CoA mutase: CA2559_07125, CA2559_07140.

[Thiamine biosynthesis, archaea, AIR (+ NAD+) => TMP/TPP (module M00896, partly present)]
(1) Glycine + NAD+ <=> ADP-5-ethyl-4-methylthiazole-2-carboxylate. Reaction R12026. No gene is listed for this step.
(2) ADP-5-ethyl-4-methylthiazole-2-carboxylate <=> 2-(2-Carboxy-4-methylthiazol-5-yl)ethyl phosphate. Reaction R10711. No gene is listed for this step.
(3) New starting compound: Aminoimidazole ribotide <=> 4-Amino-2-methyl-5-(phosphooxymethyl)pyrimidine. Reaction R03472. No gene is listed for this step.
(4) 4-Amino-2-methyl-5-(phosphooxymethyl)pyrimidine <=> 4-Amino-5-hydroxymethyl-2-methylpyrimidine diphosphate. Reaction R04509 (CA2559_10848), as in step 3 of module M00899.
(5) 4-Amino-5-hydroxymethyl-2-methylpyrimidine diphosphate + 2-(2-Carboxy-4-methylthiazol-5-yl)ethyl phosphate <=> Thiamin monophosphate. 4-Amino-5-hydroxymethyl-2-methylpyrimidine diphosphate + 2-(2-Carboxy-4-methylthiazol-5-yl)ethyl phosphate <=> Thiamin monophosphate + Diphosphate + CO2 (R10712, EC 2.5.1.3). Catalysed by thiamine-phosphate pyrophosphorylase: CA2559_10858.
(6) Thiamin monophosphate <=> Thiamin diphosphate. ATP + Thiamin monophosphate <=> ADP + Thiamin diphosphate (R00617, EC 2.7.4.16). Catalysed by thiamine-monophosphate kinase: CA2559_04400.

[CMP-Pse5Ac7Ac biosynthesis, UDP-GlcNAc => CMP-Pse5Ac7Ac (module M01007, partly present)]
(1) UDP-N-acetyl-alpha-D-glucosamine <=> UDP-2-acetamido-2,6-dideoxy-beta-L-arabino-hexos-4-ulose. UDP-N-acetyl-alpha-D-glucosamine <=> UDP-2-acetamido-2,6-dideoxy-beta-L-arabino-hexos-4-ulose + H2O (R09697, EC 4.2.1.115). Catalysed by UDP-N-acetylglucosamine 4,6-dehydratase: CA2559_13073.
(2) UDP-2-acetamido-2,6-dideoxy-beta-L-arabino-hexos-4-ulose <=> UDP-4-amino-4,6-dideoxy-N-acetyl-beta-L-altrosamine. Reaction R09825. No gene is listed for this step.
(3) UDP-4-amino-4,6-dideoxy-N-acetyl-beta-L-altrosamine <=> UDP-2,4-bis(acetamido)-2,4,6-trideoxy-beta-L-altropyranose. Reaction R09842. No gene is listed for this step.
(4) UDP-2,4-bis(acetamido)-2,4,6-trideoxy-beta-L-altropyranose <=> 2,4-Bis(acetamido)-2,4,6-trideoxy-beta-L-altropyranose. Reaction R09834. No gene is listed for this step.
(5) 2,4-Bis(acetamido)-2,4,6-trideoxy-beta-L-altropyranose <=> Pseudaminic acid. 2,4-Bis(acetamido)-2,4,6-trideoxy-beta-L-altropyranose + Phosphoenolpyruvate + H2O <=> Pseudaminic acid + Orthophosphate (R09841, EC 2.5.1.97). Catalysed by pseudaminic acid synthase: CA2559_13043.
(6) Pseudaminic acid <=> CMP-pseudaminic acid. Pseudaminic acid + CTP <=> CMP-pseudaminic acid + Diphosphate (R09843, EC 2.7.7.81). Catalysed by pseudaminic acid cytidylyltransferase: CA2559_13063.

[Serine biosynthesis, glycerate-3P => serine (module M00020, partly present)]
(1) 3-Phospho-D-glycerate <=> 3-Phosphonooxypyruvate. 3-Phospho-D-glycerate + NAD+ <=> 3-Phosphonooxypyruvate + NADH + H+ (R01513, EC 1.1.1.95). Catalysed by D-3-phosphoglycerate dehydrogenase / 2-oxoglutarate reductase: CA2559_03740, CA2559_08686.
(2) 3-Phosphonooxypyruvate <=> O-Phospho-L-serine. O-Phospho-L-serine + 2-Oxoglutarate <=> 3-Phosphonooxypyruvate + L-Glutamate (R04173, EC 2.6.1.52). Catalysed by phosphoserine aminotransferase: CA2559_08691.
(3) O-Phospho-L-serine <=> L-Serine. Reaction R00582. No gene is listed for this step.

[Guanine ribonucleotide degradation, GMP => Urate (module M00959, partly present)]
(1) GMP <=> Guanosine. GMP + H2O <=> Guanosine + Orthophosphate (R01227, EC 3.1.3.5). Catalysed by 5'/3'-nucleotidase: CA2559_04835; 5'-nucleotidase / UDP-sugar diphosphatase: CA2559_08461.
(2) Guanosine <=> Guanine. Guanosine + Orthophosphate <=> Guanine + alpha-D-Ribose 1-phosphate (R02147, EC 2.4.2.1). Catalysed by purine-nucleoside phosphorylase: CA2559_05020.
(3) Guanine <=> Xanthine. Reaction R01676. No gene is listed for this step.
(4) Xanthine <=> Urate. Reaction R02103 or R02107. No gene is listed for this step.

[Lutein biosynthesis, plants, lycopene => lutein (module M01040, partly present)]
(1) Lycopene <=> delta-Carotene. Reaction R06963. No gene is listed for this step.
(2) delta-Carotene <=> alpha-Carotene (R06962, EC 5.5.1.19). Catalysed by lycopene beta-cyclase: CA2559_00930.
(3) alpha-Carotene <=> Zeinoxanthin. alpha-Carotene + 2 Reduced ferredoxin + H+ + Oxygen <=> Zeinoxanthin + 2 Oxidized ferredoxin + H2O (R07530, EC 1.14.15.24). Catalysed by beta-carotene 3-hydroxylase: CA2559_00925.
(4) Zeinoxanthin <=> Lutein. Reaction R07531. No gene is listed for this step.

[Further reactions]
- (S)-3-Hydroxyhexadecanoyl-CoA <=> 3-Oxopalmitoyl-CoA. (S)-3-Hydroxyhexadecanoyl-CoA + NAD+ <=> 3-Oxopalmitoyl-CoA + NADH + H+ (R04737, EC 1.1.1.35). Catalysed by 3-hydroxyacyl-CoA dehydrogenase: CA2559_06180.
- 3-Oxopalmitoyl-CoA <=> Tetradecanoyl-CoA + Acetyl-CoA. Tetradecanoyl-CoA + Acetyl-CoA <=> CoA + 3-Oxopalmitoyl-CoA (R03991, EC 2.3.1.16). Catalysed by acetyl-CoA acyltransferase: CA2559_06175.
- (S)-3-Hydroxytetradecanoyl-CoA <=> 3-Oxotetradecanoyl-CoA. (S)-3-Hydroxytetradecanoyl-CoA + NAD+ <=> 3-Oxotetradecanoyl-CoA + NADH (R04739, EC 1.1.1.35). Catalysed by 3-hydroxyacyl-CoA dehydrogenase: CA2559_06180.
- 3-Oxotetradecanoyl-CoA <=> Lauroyl-CoA + Acetyl-CoA. Lauroyl-CoA + Acetyl-CoA <=> CoA + 3-Oxotetradecanoyl-CoA (R03858, EC 2.3.1.16). Catalysed by acetyl-CoA acyltransferase: CA2559_06175.
- (S)-3-Hydroxydodecanoyl-CoA <=> 3-Oxododecanoyl-CoA. (S)-3-Hydroxydodecanoyl-CoA + NAD+ <=> 3-Oxododecanoyl-CoA + NADH + H+ (R04741, EC 1.1.1.35). Catalysed by 3-hydroxyacyl-CoA dehydrogenase: CA2559_06180.
- 3-Oxododecanoyl-CoA <=> Decanoyl-CoA + Acetyl-CoA. Decanoyl-CoA + Acetyl-CoA <=> CoA + 3-Oxododecanoyl-CoA (R04742, EC 2.3.1.16). Catalysed by acetyl-CoA acyltransferase: CA2559_06175.
- (S)-Hydroxydecanoyl-CoA <=> 3-Oxodecanoyl-CoA. (S)-Hydroxydecanoyl-CoA + NAD+ <=> 3-Oxodecanoyl-CoA + NADH + H+ (R04743, EC 1.1.1.35). Catalysed by 3-hydroxyacyl-CoA dehydrogenase: CA2559_06180.
- 3-Oxodecanoyl-CoA <=> Octanoyl-CoA + Acetyl-CoA. Octanoyl-CoA + Acetyl-CoA <=> CoA + 3-Oxodecanoyl-CoA (R03778, EC 2.3.1.16). Catalysed by acetyl-CoA acyltransferase: CA2559_06175.
- (S)-3-Hydroxyoctanoyl-CoA <=> 3-Oxooctanoyl-CoA. (S)-3-Hydroxyoctanoyl-CoA + NAD+ <=> 3-Oxooctanoyl-CoA + NADH + H+ (R04745, EC 1.1.1.35). Catalysed by 3-hydroxyacyl-CoA dehydrogenase: CA2559_06180.
- 3-Oxooctanoyl-CoA <=> Hexanoyl-CoA + Acetyl-CoA. Hexanoyl-CoA + Acetyl-CoA <=> CoA + 3-Oxooctanoyl-CoA (R04747, EC 2.3.1.16). Catalysed by acetyl-CoA acyltransferase: CA2559_06175.
- (S)-Hydroxyhexanoyl-CoA <=> 3-Oxohexanoyl-CoA. (S)-Hydroxyhexanoyl-CoA + NAD+ <=> 3-Oxohexanoyl-CoA + NADH + H+ (R04748, EC 1.1.1.35). Catalysed by 3-hydroxyacyl-CoA dehydrogenase: CA2559_06180.
- 3-Oxohexanoyl-CoA <=> Butanoyl-CoA + Acetyl-CoA. Acetyl-CoA + Butanoyl-CoA <=> CoA + 3-Oxohexanoyl-CoA (R01177, EC 2.3.1.16, 2.3.1.9). Catalysed by acetyl-CoA C-acetyltransferase: CA2559_11853; acetyl-CoA acyltransferase: CA2559_06175.
- Crotonoyl-CoA <=> (S)-3-Hydroxybutanoyl-CoA. (S)-3-Hydroxybutanoyl-CoA <=> Crotonoyl-CoA + H2O (R03026, EC 4.2.1.150). Catalysed by short-chain-enoyl-CoA hydratase: CA2559_03685.
- (S)-3-Hydroxybutanoyl-CoA <=> Acetoacetyl-CoA. (S)-3-Hydroxybutanoyl-CoA + NAD+ <=> Acetoacetyl-CoA + NADH + H+ (R01975, EC 1.1.1.35). Catalysed by 3-hydroxyacyl-CoA dehydrogenase: CA2559_06180.
- 3-Oxopropanoate <=> 3-Hydroxypropanoate. 3-Hydroxypropanoate + NADP+ <=> 3-Oxopropanoate + NADPH + H+ (R09289, EC 1.1.1.-). Catalysed by 3-hydroxy acid dehydrogenase / malonic semialdehyde reductase: CA2559_04715.
- 2-Hydroxymuconate semialdehyde <=> 2-Hydroxymuconate. 2-Hydroxymuconate semialdehyde + NAD+ + H2O <=> 2-Hydroxymuconate + NADH + H+ (R02762, EC 1.2.1.85). Catalysed by aminomuconate-semialdehyde/2-hydroxymuconate-6-semialdehyde dehydrogenase: CA2559_07430.
- 2-Hydroxy-5-methyl-cis,cis-muconic semialdehyde <=> 2-Hydroxy-5-methyl-cis,cis-muconate. 2-Hydroxy-5-methyl-cis,cis-muconic semialdehyde + NAD+ + H2O <=> 2-Hydroxy-5-methyl-cis,cis-muconate + NADH + H+ (R05353, EC 1.2.1.85). Catalysed by aminomuconate-semialdehyde/2-hydroxymuconate-6-semialdehyde dehydrogenase: CA2559_07430.
- 3-Oxo-OPC8-CoA <=> OPC6-CoA. OPC6-CoA + Acetyl-CoA <=> CoA + 3-Oxo-OPC8-CoA (R07891, EC 2.3.1.16). Catalysed by acetyl-CoA acyltransferase: CA2559_06175.
- 3-Oxo-OPC6-CoA <=> OPC4-CoA. OPC4-CoA + Acetyl-CoA <=> CoA + 3-Oxo-OPC6-CoA (R07895, EC 2.3.1.16). Catalysed by acetyl-CoA acyltransferase: CA2559_06175.
- 3-Oxo-OPC4-CoA <=> (+)-7-Isojasmonic acid CoA. (+)-7-Isojasmonic acid CoA + Acetyl-CoA <=> CoA + 3-Oxo-OPC4-CoA (R07899, EC 2.3.1.16). Catalysed by acetyl-CoA acyltransferase: CA2559_06175.
- Pyruvate <=> Oxaloacetate. ATP + Pyruvate + HCO3- <=> ADP + Orthophosphate + Oxaloacetate (R00344, EC 6.4.1.1). Catalysed by pyruvate carboxylase: CA2559_10083.
- (2S)-Ethylmalonyl-CoA <=> (2R)-Ethylmalonyl-CoA (R09979, EC 5.1.99.1). Catalysed by methylmalonyl-CoA/ethylmalonyl-CoA epimerase: CA2559_03285.
- 2-Oxoglutarate <=> L-Glutamate. L-Glutamate + NADP+ + H2O <=> 2-Oxoglutarate + Ammonia + NADPH + H+ (R00248, EC 1.4.1.4). Catalysed by glutamate dehydrogenase (NADP+): CA2559_02515.
- D-Erythrose 4-phosphate + Glycerone phosphate <=> Sedoheptulose 1,7-bisphosphate. Sedoheptulose 1,7-bisphosphate <=> Glycerone phosphate + D-Erythrose 4-phosphate (R01829, EC 4.1.2.13). Catalysed by fructose-bisphosphate aldolase, class II: CA2559_12268.
- (S)-3-Methyl-2-oxopentanoic acid <=> L-Isoleucine. L-Isoleucine + 2-Oxoglutarate <=> (S)-3-Methyl-2-oxopentanoic acid + L-Glutamate (R02199, EC 2.6.1.42). Catalysed by branched-chain amino acid aminotransferase: CA2559_05235, CA2559_07060, CA2559_09633.
- 5-Oxopentanoate <=> Glutarate. 5-Oxopentanoate + NAD+ + H2O <=> Glutarate + NADH + H+ (R02401, EC 1.2.1.20). Catalysed by succinate-semialdehyde dehydrogenase / glutarate-semialdehyde dehydrogenase: CA2559_08406, CA2559_10478.
- Glutaryl-CoA <=> Crotonoyl-CoA. Glutaryl-CoA + Electron-transferring flavoprotein <=> Crotonoyl-CoA + Reduced electron-transferring flavoprotein + CO2 (R02488, EC 1.3.8.6). Catalysed by glutaryl-CoA dehydrogenase: CA2559_01490, CA2559_04655.
- L-2-Aminoadipate 6-semialdehyde <=> L-2-Aminoadipate (R13037). Catalysed by L-aminoadipate-semialdehyde dehydrogenase: CA2559_02440.
- alpha-D-Glucose 6-phosphate <=> beta-D-Glucose 6-phosphate (R02739, EC 5.3.1.9). Catalysed by glucose-6-phosphate isomerase: CA2559_05125.
- Uridine <=> alpha-D-Ribose 1-phosphate. Uridine + Orthophosphate <=> Uracil + alpha-D-Ribose 1-phosphate (R01876, EC 2.4.2.3). Catalysed by uridine phosphorylase: CA2559_10958.
- 2-Methoxy-6-all-trans-polyprenyl-1,4-benzoquinol <=> 5-Methoxy-2-methyl-3-(all-trans-polyprenyl)benzene-1,4-diol. S-Adenosyl-L-methionine + 2-Methoxy-6-all-trans-polyprenyl-1,4-benzoquinol <=> S-Adenosyl-L-homocysteine + 5-Methoxy-2-methyl-3-(all-trans-polyprenyl)benzene-1,4-diol (R09737, EC 2.1.1.201). Catalysed by demethylmenaquinone methyltransferase / 2-methoxy-6-polyprenyl-1,4-benzoquinol methylase: CA2559_12248.
- UDP-glucose <=> UDP-glucuronate. UDP-glucose + H2O + 2 NAD+ <=> UDP-glucuronate + 2 NADH + 2 H+ (R00286, EC 1.1.1.22). Catalysed by UDPglucose 6-dehydrogenase: CA2559_13173.
- D-Glucuronate <=> L-Gulonate. L-Gulonate + NADP+ <=> D-Glucuronate + NADPH + H+ (R01481, EC 1.1.1.2). Catalysed by alcohol dehydrogenase (NADP+): CA2559_11288.
- L-Cystathionine <=> L-Homocysteine. L-Cystathionine + H2O <=> L-Homocysteine + Ammonia + Pyruvate (R01286, EC 4.4.1.13). Catalysed by cysteine-S-conjugate beta-lyase: CA2559_02525, CA2559_09046.
- Cob(II)yrinate a,c diamide <=> Adenosyl cobyrinate a,c diamide. 2 ATP + 2 Cob(II)yrinate a,c diamide + [Reduced NADPH---hemoprotein reductase] <=> 2 Triphosphate + 2 Adenosyl cobyrinate a,c diamide + [Oxidized NADPH---hemoprotein reductase] (R12184, EC 2.5.1.17). Catalysed by cob(I)alamin adenosyltransferase: CA2559_09091.
- 2-Hydroxy-6-ketononatrienedioate <=> 2-Hydroxy-2,4-pentadienoate. 2-Hydroxy-6-ketononatrienedioate + H2O <=> 2-Hydroxy-2,4-pentadienoate + Fumarate (R06789, EC 3.7.1.14). Catalysed by 2-hydroxy-6-oxonona-2,4-dienedioate hydrolase: CA2559_06565.
- Coproporphyrin III <=> Fe-coproporphyrin III. Fe-coproporphyrin III + 2 H+ <=> Coproporphyrin III + Fe2+ (R11329, EC 4.99.1.9). Catalysed by protoporphyrin/coproporphyrin ferrochelatase: CA2559_03660.
- L-Leucine <=> 4-Methyl-2-oxopentanoate. L-Leucine + 2-Oxoglutarate <=> 4-Methyl-2-oxopentanoate + L-Glutamate (R01090, EC 2.6.1.42). Catalysed by branched-chain amino acid aminotransferase: CA2559_05235, CA2559_07060, CA2559_09633.
- 4-Methyl-2-oxopentanoate + Thiamin diphosphate <=> 3-Methyl-1-hydroxybutyl-ThPP + CO2 (R07601, EC 1.2.4.4). Catalysed by 2-oxoisovalerate dehydrogenase E1 component: CA2559_05225, CA2559_10943.
- 3-Methyl-1-hydroxybutyl-ThPP + Enzyme N6-(lipoyl)lysine <=> [Dihydrolipoyllysine-residue (2-methylpropanoyl)transferase] S-(3-methylbutanoyl)dihydrolipoyllysine + Thiamin diphosphate (R07602, EC 1.2.4.4). Catalysed by 2-oxoisovalerate dehydrogenase E1 component: CA2559_05225, CA2559_10943.
- 3-Methylcrotonyl-CoA <=> 3-Methylglutaconyl-CoA. ATP + 3-Methylcrotonyl-CoA + HCO3- <=> ADP + Orthophosphate + 3-Methylglutaconyl-CoA (R04138, EC 6.4.1.4). Catalysed by 3-methylcrotonyl-CoA carboxylase beta subunit: CA2559_08311.
- (S)-3-Hydroxy-3-methylglutaryl-CoA <=> Acetoacetate. (S)-3-Hydroxy-3-methylglutaryl-CoA <=> Acetyl-CoA + Acetoacetate (R01360, EC 4.1.3.4). Catalysed by hydroxymethylglutaryl-CoA lyase: CA2559_08456.
- D-Glyceraldehyde 3-phosphate + Pyruvate <=> 1-Deoxy-D-xylulose 5-phosphate. Pyruvate + D-Glyceraldehyde 3-phosphate <=> 1-Deoxy-D-xylulose 5-phosphate + CO2 (R05636, EC 2.2.1.7). Catalysed by 1-deoxy-D-xylulose-5-phosphate synthase: CA2559_04150.
- Oxaloacetate <=> L-Aspartate. L-Aspartate + 2-Oxoglutarate <=> Oxaloacetate + L-Glutamate (R00355, EC 2.6.1.1). Catalysed by aspartate aminotransferase: CA2559_07350, CA2559_07891.
- N-Acetyl-L-glutamate 5-semialdehyde <=> N-Acetylornithine. N-Acetylornithine + 2-Oxoglutarate <=> N-Acetyl-L-glutamate 5-semialdehyde + L-Glutamate (R02283, EC 2.6.1.11). Catalysed by acetylornithine/N-succinyldiaminopimelate aminotransferase: CA2559_06750.
- Anthraniloyl-CoA <=> 2-Methylquinolin-4-ol. Anthraniloyl-CoA + 2 Malonyl-CoA <=> 2-Methylquinolin-4-ol + 3 CO2 + 3 CoA (R12049, EC 2.3.1.-). Catalysed by acyl carrier protein: CA2559_03150, CA2559_03870, CA2559_03900, CA2559_10888.
- Indoleglycerol phosphate <=> Indole. Indoleglycerol phosphate <=> Indole + D-Glyceraldehyde 3-phosphate (R02340, EC 4.2.1.20). Catalysed by tryptophan synthase alpha chain: CA2559_08026; tryptophan synthase beta chain: CA2559_06380.
- Acetate <=> Acetyl-CoA. ATP + Acetate + CoA <=> AMP + Diphosphate + Acetyl-CoA (R00235, EC 6.2.1.1). Catalysed by acetyl-CoA synthetase: CA2559_03255.
- 2-Oxo-3-hydroxy-4-phosphobutanoate <=> O-Phospho-4-hydroxy-L-threonine. O-Phospho-4-hydroxy-L-threonine + 2-Oxoglutarate <=> 2-Oxo-3-hydroxy-4-phosphobutanoate + L-Glutamate (R05085, EC 2.6.1.52). Catalysed by phosphoserine aminotransferase: CA2559_08691.
- 3-Amino-2-oxopropyl phosphate <=> Pyridoxine phosphate. 3-Amino-2-oxopropyl phosphate + 1-Deoxy-D-xylulose 5-phosphate <=> Pyridoxine phosphate + Orthophosphate + 2 H2O (R05838, EC 2.6.99.2). Catalysed by pyridoxine 5-phosphate synthase: CA2559_04340.
- Pyridoxine phosphate <=> Pyridoxal phosphate. Pyridoxine phosphate + Oxygen <=> Hydrogen peroxide + Pyridoxal phosphate (R00278, EC 1.4.3.5). Catalysed by pyridoxamine 5'-phosphate oxidase: CA2559_11923.
- O-Phospho-L-serine <=> N-[(2S)-2-Amino-2-carboxyethyl]-L-glutamate. O-Phospho-L-serine + L-Glutamate <=> N-[(2S)-2-Amino-2-carboxyethyl]-L-glutamate + Orthophosphate (R11705, EC 2.5.1.140). Catalysed by N-(2-amino-2-carboxyethyl)-L-glutamate synthase: CA2559_11413.
- IMP <=> Inosine. IMP + H2O <=> Inosine + Orthophosphate (R01126, EC 3.1.3.5). Catalysed by 5'/3'-nucleotidase: CA2559_04835; 5'-nucleotidase / UDP-sugar diphosphatase: CA2559_08461.
- AMP <=> Adenosine. AMP + H2O <=> Adenosine + Orthophosphate (R00183, EC 3.1.3.5). Catalysed by 5'/3'-nucleotidase: CA2559_04835; 5'-nucleotidase / UDP-sugar diphosphatase: CA2559_08461.
- Inosine <=> Hypoxanthine. Inosine + Orthophosphate <=> Hypoxanthine + alpha-D-Ribose 1-phosphate (R01863, EC 2.4.2.1). Catalysed by purine-nucleoside phosphorylase: CA2559_05020.
- Thiamin monophosphate <=> Thiamine. Thiamin monophosphate + H2O <=> Thiamine + Orthophosphate (R02135, EC 3.1.3.100). Catalysed by ribosome biogenesis GTPase / thiamine phosphate phosphatase: CA2559_07390.
- L-Tryptophan <=> Tryptamine. L-Tryptophan <=> Tryptamine + CO2 (R00685, EC 4.1.1.105, 4.1.1.28). Catalysed by aromatic-L-amino-acid/L-tryptophan decarboxylase: CA2559_04970.
- 2-trans,6-trans-Farnesal <=> Farnesoic acid. 2-trans,6-trans-Farnesal + NAD+ + H2O <=> Farnesoic acid + NADH + H+ (R08146, EC 1.2.1.3). Catalysed by aldehyde dehydrogenase (NAD+): CA2559_08936.
- ADP-glucose <=> Amylose. ADP-glucose + Amylose <=> ADP + Amylose (R02421, EC 2.4.1.21). Catalysed by starch synthase: CA2559_01425.
- 7,8-Dihydroneopterin 3'-triphosphate <=> 6-Pyruvoyltetrahydropterin. 7,8-Dihydroneopterin 3'-triphosphate <=> 6-Pyruvoyltetrahydropterin + Triphosphate (R04286, EC 4.2.3.12). Catalysed by 6-pyruvoyltetrahydropterin/6-carboxytetrahydropterin synthase: CA2559_02840, CA2559_13633.
- L-Tyrosine <=> Tyramine. L-Tyrosine <=> Tyramine + CO2 (R00736, EC 4.1.1.28). Catalysed by aromatic-L-amino-acid/L-tryptophan decarboxylase: CA2559_04970.
- Ammonia <=> L-Glutamine. ATP + L-Glutamate + Ammonia <=> ADP + Orthophosphate + L-Glutamine (R00253, EC 6.3.1.2). Catalysed by glutamine synthetase: CA2559_07500.
- (2R)-3-Sulfolactate <=> 3-Sulfopyruvate. (2R)-3-Sulfolactate + NAD+ <=> 3-Sulfopyruvate + NADH + H+ (R07136, EC 1.1.1.37). Catalysed by malate dehydrogenase: CA2559_08746.
- 3-Dehydrosphinganine <=> Sphinganine. Sphinganine + NADP+ <=> 3-Dehydrosphinganine + NADPH + H+ (R02978, EC 1.1.1.102). Catalysed by 3-dehydrosphinganine reductase: CA2559_10768.
- 4'-Dephosphorylated 1-PEtN-KDO-lipid A <=> H. pylori KDO-lipid A. 4'-Dephosphorylated 1-PEtN-KDO-lipid A + H2O <=> H. pylori KDO-lipid A + (R)-3-(Tetradecanoyloxy)hexadecanoic acid (R12204, EC 3.1.1.-). Catalysed by lipid A 3-O-deacylase: CA2559_07595.
- L-Serine <=> Pyruvate. L-Serine <=> Pyruvate + Ammonia (R00220, EC 4.3.1.17). Catalysed by L-serine dehydratase: CA2559_10673.
- 3-Aminopropanal <=> beta-Alanine. 3-Aminopropanal + NAD+ + H2O <=> beta-Alanine + NADH + H+ (R00904, EC 1.2.1.3). Catalysed by aldehyde dehydrogenase (NAD+): CA2559_08936.
- 8-Amino-7-(carboxyamino)nonanoate <=> Dethiobiotin. 8-Amino-7-(carboxyamino)nonanoate + ATP <=> Dethiobiotin + ADP + Orthophosphate (R12934, EC 6.3.3.3). Catalysed by dethiobiotin synthetase: CA2559_05390.
- L-Histidine <=> Hercynine. L-Histidine + 3 S-Adenosyl-L-methionine + H+ <=> Hercynine + 3 S-Adenosyl-L-homocysteine (R01169, EC 2.1.1.44). Catalysed by L-histidine Nalpha-methyltransferase: CA2559_13323.
- UDP-2-acetamido-2-deoxy-alpha-D-ribo-hex-3-uluronate <=> UDP-2-acetamido-3-amino-2,3-dideoxy-alpha-D-glucuronate. UDP-2-acetamido-2-deoxy-alpha-D-ribo-hex-3-uluronate + L-Glutamate <=> UDP-2-acetamido-3-amino-2,3-dideoxy-alpha-D-glucuronate + 2-Oxoglutarate (R10141, EC 2.6.1.98). Catalysed by UDP-2-acetamido-2-deoxy-ribo-hexuluronate aminotransferase: CA2559_13373.
- L-Arginine <=> Agmatine. L-Arginine <=> Agmatine + CO2 (R00566, EC 4.1.1.19). Catalysed by arginine decarboxylase: CA2559_00525.
- N4-Acetylaminobutanal <=> 4-Acetamidobutanoate. N4-Acetylaminobutanal + NAD+ + H2O <=> 4-Acetamidobutanoate + NADH + H+ (R05050, EC 1.2.1.3). Catalysed by aldehyde dehydrogenase (NAD+): CA2559_08936.
- 5-Hydroxy-L-tryptophan <=> Serotonin. 5-Hydroxy-L-tryptophan <=> Serotonin + CO2 (R02701, EC 4.1.1.28). Catalysed by aromatic-L-amino-acid/L-tryptophan decarboxylase: CA2559_04970.
- 3,4-Dihydroxy-L-phenylalanine <=> Dopamine. 3,4-Dihydroxy-L-phenylalanine <=> Dopamine + CO2 (R02080, EC 4.1.1.28). Catalysed by aromatic-L-amino-acid/L-tryptophan decarboxylase: CA2559_04970.
- (S)-Malate <=> Pyruvate + CO2. (S)-Malate + NADP+ <=> Pyruvate + CO2 + NADPH + H+ (R00216, EC 1.1.1.40). Catalysed by malate dehydrogenase (oxaloacetate-decarboxylating)(NADP+): CA2559_01220.
- Sulfate <=> Adenylyl sulfate. ATP + Sulfate <=> Diphosphate + Adenylyl sulfate (R00529, EC 2.7.7.4). Catalysed by sulfate adenylyltransferase subunit 1: CA2559_06015; sulfate adenylyltransferase subunit 2: CA2559_06010.
- 3'-Phosphoadenylyl sulfate <=> Sulfite. Thioredoxin + 3'-Phosphoadenylyl sulfate <=> Thioredoxin disulfide + Sulfite + Adenosine 3',5'-bisphosphate (R02021, EC 1.8.4.8). Catalysed by phosphoadenosine phosphosulfate reductase: CA2559_06005.
- UDP-alpha-D-galactose <=> UDP-glucose. UDP-glucose <=> UDP-alpha-D-galactose (R00291, EC 5.1.3.2). Catalysed by UDP-glucose 4-epimerase: CA2559_03925.
- 1-Acyl-sn-glycerol 3-phosphate <=> Phosphatidate. Phosphatidate + CoA <=> 1-Acyl-sn-glycerol 3-phosphate + Acyl-CoA (R02241, EC 2.3.1.51). Catalysed by 1-acyl-sn-glycerol-3-phosphate acyltransferase: CA2559_03500, CA2559_03710.
- 2,5-Dioxopentanoate <=> 2-Oxoglutarate. 2,5-Dioxopentanoate + NADP+ + H2O <=> 2-Oxoglutarate + NADPH + H+ (R00264, EC 1.2.1.3). Catalysed by aldehyde dehydrogenase (NAD+): CA2559_08936.
- Canthaxanthin <=> Phoenicoxanthin. Canthaxanthin + 2 Reduced ferredoxin + H+ + Oxygen <=> Phoenicoxanthin + 2 Oxidized ferredoxin + H2O (R07568, EC 1.14.15.24). Catalysed by beta-carotene 3-hydroxylase: CA2559_00925.
- Phoenicoxanthin <=> Astaxanthin. Phoenicoxanthin + 2 Reduced ferredoxin + H+ + Oxygen <=> Astaxanthin + 2 Oxidized ferredoxin + H2O (R07572, EC 1.14.15.24). Catalysed by beta-carotene 3-hydroxylase: CA2559_00925.
- 1,6-Anhydro-N-acetyl-beta-muramate <=> N-Acetylmuramic acid 6-phosphate. ATP + 1,6-Anhydro-N-acetyl-beta-muramate + H2O <=> ADP + N-Acetylmuramic acid 6-phosphate (R12755, EC 2.7.1.170). Catalysed by anhydro-N-acetylmuramic acid kinase: CA2559_06625.
- Succinate semialdehyde <=> Succinate. Succinate semialdehyde + NAD+ + H2O <=> Succinate + NADH + H+ (R00713, EC 1.2.1.16). Catalysed by succinate-semialdehyde dehydrogenase / glutarate-semialdehyde dehydrogenase: CA2559_08406, CA2559_10478.
- Succinate semialdehyde <=> Succinate. Succinate semialdehyde + NADP+ + H2O <=> Succinate + NADPH + H+ (R00714, EC 1.2.1.16, 1.2.1.79). Catalysed by succinate-semialdehyde dehydrogenase / glutarate-semialdehyde dehydrogenase: CA2559_08406, CA2559_10478.
- alpha-D-Glucose 6-phosphate <=> D-Glucose 1-phosphate. D-Glucose 1-phosphate <=> alpha-D-Glucose 6-phosphate (R00959, EC 5.4.2.2). Catalysed by phosphoglucomutase: CA2559_11243.
- L-Arogenate <=> L-Phenylalanine. L-Arogenate <=> L-Phenylalanine + H2O + CO2 (R00691, EC 4.2.1.51). Catalysed by prephenate dehydratase: CA2559_07375.
- L-Glutamate 5-semialdehyde <=> L-Glutamate. L-Glutamate 5-semialdehyde + NADP+ + H2O <=> L-Glutamate + NADPH + H+ (R13148, EC 1.2.1.88). Catalysed by 1-pyrroline-5-carboxylate dehydrogenase: CA2559_12908.
- gamma-L-Glutamyl-L-cysteine <=> Glutathione. ATP + gamma-L-Glutamyl-L-cysteine + Glycine <=> ADP + Orthophosphate + Glutathione (R00497, EC 6.3.2.3). Catalysed by glutathione synthase: CA2559_11008.
- D-Glucose 1-phosphate <=> D-Glucose 6-phosphate (R08639, EC 5.4.2.2). Catalysed by phosphoglucomutase: CA2559_11243.
- Hexadecanoic acid <=> Palmitoyl-CoA. ATP + Hexadecanoic acid + CoA <=> AMP + Palmitoyl-CoA + Diphosphate (R01280, EC 6.2.1.3). Catalysed by long-chain-fatty-acid---CoA ligase: CA2559_06190.
- D-Ribose 5-phosphate <=> 5-Phospho-alpha-D-ribose 1-diphosphate. ATP + D-Ribose 5-phosphate <=> AMP + 5-Phospho-alpha-D-ribose 1-diphosphate (R01049, EC 2.7.6.1). Catalysed by ribose-phosphate pyrophosphokinase: CA2559_04015.
- Thiosulfate <=> Sulfate. Thiosulfate + 5 H2O + 8 Ferricytochrome c <=> 2 Sulfate + 8 Ferrocytochrome c + 10 H+ (R10151). Catalysed by S-sulfosulfanyl-L-cysteine sulfohydrolase: CA2559_11803.
- 2-Oxoadipate <=> Glutaryl-CoA. 2-Oxoadipate + CoA + NAD+ <=> Glutaryl-CoA + CO2 + NADH + H+ (R01933, EC 1.2.1.-). Catalysed by dihydrolipoyl dehydrogenase: CA2559_06220, CA2559_12463; 2-oxoglutarate dehydrogenase E2 component (dihydrolipoamide succinyltransferase): CA2559_02005, CA2559_05240, CA2559_07590.
- Malonyl-[acyl-carrier protein] + Hexadecanoyl-[acp] <=> 3-Oxostearoyl-[acp]. Hexadecanoyl-[acp] + Malonyl-[acyl-carrier protein] <=> 3-Oxostearoyl-[acp] + Acyl-carrier protein + CO2 (R07762, EC 2.3.1.179, 2.3.1.41). Catalysed by 3-oxoacyl-[acyl-carrier-protein] synthase I: CA2559_03880, CA2559_03905; 3-oxoacyl-[acyl-carrier-protein] synthase II: CA2559_03145, CA2559_05400.
- 3-Oxostearoyl-[acp] <=> (3R)-3-Hydroxyoctadecanoyl-[acyl-carrier protein]. 3-Oxostearoyl-[acp] + NADPH + H+ <=> (3R)-3-Hydroxyoctadecanoyl-[acyl-carrier protein] + NADP+ (R07763, EC 1.1.1.100). Catalysed by 3-oxoacyl-[acyl-carrier protein] reductase: CA2559_03910, CA2559_07435, CA2559_08226, CA2559_11298.
- (3R)-3-Hydroxyoctadecanoyl-[acyl-carrier protein] <=> (2E)-Octadecenoyl-[acp]. (3R)-3-Hydroxyoctadecanoyl-[acyl-carrier protein] <=> (2E)-Octadecenoyl-[acp] + H2O (R07764, EC 2.3.1.-, 4.2.1.-). Catalysed by 3-hydroxyacyl-[acyl-carrier-protein] dehydratase: CA2559_03840, CA2559_10898.
